One subsystem of Path2Models BMID000000141758, a genome-scale metabolic model of Bradyrhizobium sp. (strain BTAi1 / ATCC BAA-1182): 29 reactions and 44 genes.
The model assigns no subsystems; reactions are grouped by the KEGG pathway of their KEGG reaction, so a group may be only a fragment of its pathway. Arrows are two-way because the pipeline did not curate directions.

- H2O + trans-dienelactone <=> H(+) + maleylacetate in the intracellular. 4-carboxymethylenebut-2-en-4-olide lactonohydrolase (EC 3.1.1.45), encoded by BBta_2303 or BBta_4308 or BBta_4503 or BBta_5221 or BBta_5888 or BBta_7175 or BBta_7870 or MetaCyc_GJBR_1622_MONOMER or MetaCyc_GJBR_6926_MONOMER or MetaCyc_GJBR_2205_MONOMER or MetaCyc_GJBR_4115_MONOMER or MetaCyc_GJBR_4297_MONOMER or MetaCyc_GJBR_5000_MONOMER or MetaCyc_GJBR_5635_MONOMER or MetaCyc_GJBR_6888_MONOMER or MetaCyc_GJBR_7546_MONOMER.
- H2O + 4-carboxylatomethylenebut-2-en-4-olide <=> H(+) + maleylacetate in the intracellular. 4-Carboxymethylenebut-2-en-4-olide lactonohydrolase (EC 3.1.1.45), encoded by BBta_2303 or BBta_4308 or BBta_4503 or BBta_5221 or BBta_5888 or BBta_7175 or BBta_7870 or MetaCyc_GJBR_1622_MONOMER or MetaCyc_GJBR_6926_MONOMER or MetaCyc_GJBR_2205_MONOMER or MetaCyc_GJBR_4115_MONOMER or MetaCyc_GJBR_4297_MONOMER or MetaCyc_GJBR_5000_MONOMER or MetaCyc_GJBR_5635_MONOMER or MetaCyc_GJBR_6888_MONOMER or MetaCyc_GJBR_7546_MONOMER.
- 2 H(+) + 2-chloro-cis,cis-muconate(2-) <=> 3-chlorocatechol + dioxygen in the intracellular. catechol:oxygen 1,2-oxidoreductase (EC 1.13.11.1), encoded by BBta_7639.
- H2O + NADP(+) + benzene-1,2,4-triol <=> H(+) + hydroquinone + dioxygen + NADPH in the intracellular. R06851 (EC 1.14.13.-), encoded by BBta_0651 or BBta_2529 or BBta_3292 or BBta_4857 or BBta_7679.
- H(+) + NADH(2-) + dioxygen + chlorobenzene <=> (1R,2R)-3-chlorocyclohexa-3,5-diene-1,2-diol + NAD(+) in the intracellular. R06856 (EC 1.14.12.-), encoded by BBta_3235 or BBta_3236.
- H(+) + NADH(2-) + dioxygen + 1,2,4-trichlorobenzene <=> (1S,2R)-3,4,6-trichlorocyclohexa-3,5-diene-1,2-diol + NAD(+) in the intracellular. R06831 (EC 1.14.12.-), encoded by BBta_3235 or BBta_3236.
- H(+) + NADH(2-) + benzene + dioxygen <=> cis-1,2-dihydrobenzene-1,2-diol + NAD(+) in the intracellular. benzene,NADH:oxygene 1,2-oxidoreductase (EC 1.14.12.3), encoded by BBta_2827 or BBta_2836 or BBta_3631 or BBta_4333 or BBta_7472.
- H2O + 2,6-dichloro-p-hydroquinone + NAD(+) <=> H(+) + NADH(2-) + dioxygen + 2,6-dichlorophenol in the intracellular. R05448 (EC 1.14.13.-), encoded by BBta_0651 or BBta_2529 or BBta_3292 or BBta_4857 or BBta_7679.
- H(+) + NADH(2-) + dioxygen + 1,2,3,4-tetrachlorobenzene <=> (1R,2S)-3,4,5,6-tetrachlorocyclohexa-3,5-diene-1,2-diol + NAD(+) in the intracellular. R09130 (EC 1.14.12.-), encoded by BBta_3235 or BBta_3236.
- H(+) + dioxygen + NADPH + 1,2,3,4-tetrachlorobenzene <=> NADP(+) + (1R,2S)-3,4,5,6-tetrachlorocyclohexa-3,5-diene-1,2-diol in the intracellular. R09131 (EC 1.14.12.-), encoded by BBta_3235 or BBta_3236.
- H2O + NADP(+) + benzene-1,2,4-triol <=> H(+) + dioxygen + resorcinol + NADPH in the intracellular. Resorcinol,NADPH:oxogen oxidoreductase (2-hydroxylating) (EC 1.14.13.7), encoded by BBta_5688.
- H(+) + 2,3,5-trichloro-cis,cis-muconate(2-) <=> dioxygen + 3,4,6-trichlorocatechol in the intracellular. catechol:oxygen 1,2-oxidoreductase (EC 1.13.11.1), encoded by BBta_7639.
- CO(2) + H2O + succinate(2-) + 2,4-dichlorophenol + glyoxylate <=> 2-oxoglutarate + dioxygen + (2,4-dichlorophenoxy)acetate in the intracellular. 2,4-dichlorophenoxyacetate alpha-ketoglutarate dioxygenase (EC 1.14.11.-), encoded by BBta_6965.
- dioxygen + 2 (4-chlorophenoxy)acetate <=> 2 4-chlorophenol + 2 glyoxylate in the intracellular. R05493 (EC 1.14.11.-), encoded by BBta_6965.
- H(+) + 5-Chloro-2-hydroxymuconic semialdehyde <=> 4-chlorocatechol + dioxygen in the intracellular. R05406 (EC 1.13.11.2), encoded by BBta_5584.
- 2 H(+) + 3-chloro-cis,cis-muconate(2-) <=> 4-chlorocatechol + dioxygen in the intracellular. R04258 (EC 1.13.11.1), encoded by BBta_7639.
- H(+) + tetrachloro-cis,cis-muconate(2-) <=> dioxygen + tetrachlorocatechol in the intracellular. tetrachlorocatechol:oxygen 1,2-oxidoreductase (EC 1.13.11.1), encoded by BBta_7639.
- H2O + 2,6-dichloro-p-hydroquinone + Cl(-) + 2 NAD(+) <=> H(+) + 2 NADH(2-) + dioxygen + 2,4,6-trichlorophenol in the intracellular. R05449 (EC 1.14.13.-), encoded by BBta_0651 or BBta_2529 or BBta_3292 or BBta_4857 or BBta_7679.
- H2O + Cl(-) + 5-chlorohydroxyquinol + 2 NAD(+) <=> H(+) + 2 NADH(2-) + 2,5-dichloro-p-quinol + dioxygen in the intracellular. R05446 (EC 1.14.13.-), encoded by BBta_2827 or BBta_2836 or BBta_3631 or BBta_4333 or BBta_7472.
- H2O + 2,5-dichloro-trans-dienelactone <=> H(+) + 2,5-dichloro-4-oxohex-2-enedioate(2-) in the intracellular. 4-carboxymethylenebut-2-en-4-olide lactonohydrolase (EC 3.1.1.45), encoded by BBta_2303 or BBta_4308 or BBta_4503 or BBta_5221 or BBta_5888 or BBta_7175 or BBta_7870.
- H2O + cis-2-chloro-4-carboxylatomethylenebut-2-en-1,4-olide <=> H(+) + 2-chloromaleylacetate in the intracellular. R05511 (EC 3.1.1.45), encoded by BBta_2303 or BBta_4308 or BBta_4503 or BBta_5221 or BBta_5888 or BBta_7175 or BBta_7870.
- H2O + protoanemonin <=> H(+) + cis-Acetylacrylate in the intracellular. Protoanemonin lactonohydrolase (EC 3.1.1.45), encoded by BBta_2303 or BBta_4308 or BBta_4503 or BBta_5221 or BBta_5888 or BBta_7175 or BBta_7870.
- H2O + 2,3,5-Trichlorodienelactone <=> H(+) + 2,3,5-trichloromaleylacetic acid in the intracellular. 2,3,5-trichlorodienelactone lactonohydrolase (EC 3.1.1.45), encoded by BBta_2303 or BBta_4308 or BBta_4503 or BBta_5221 or BBta_5888 or BBta_7175 or BBta_7870.
- H(+) + 3-chloro-cis,cis-muconate(2-) <=> (2-chloro-5-oxo-2,5-dihydro-2-furyl)acetate in the intracellular. 2-Chloro-2,5-dihydro-5-oxofuran-2-acetate lyase (decyclizing) (EC 5.5.1.7), no gene assigned.
- H(+) + glycolate + Cl(-) <=> chloroacetate + H2O in the intracellular. Chloroacetic acid halidohydrolase (EC 3.8.1.10, 3.8.1.2, 3.8.1.3, 3.8.1.9), encoded by BBta_1654 or BBta_1918 or BBta_3998 or MetaCyc_GJBR_43_MONOMER or MetaCyc_GJBR_1718_MONOMER or MetaCyc_GJBR_1838_MONOMER or MetaCyc_GJBR_4085_MONOMER or MetaCyc_GJBR_4284_MONOMER or MetaCyc_GJBR_1583_MONOMER or MetaCyc_GJBR_3818_MONOMER.
- H2O + 2,4,5-trichlorocyclohexa-2,5-dien-1-ol <=> H(+) + Cl(-) + 2,5-dichloro-2,5-cyclohexadiene-1,4-diol in the intracellular. R05370 (EC 3.8.1.5), encoded by MetaCyc_GJBR_1589_MONOMER or MetaCyc_GJBR_3244_MONOMER.
- H2O + (3R,6R)-1,3,4,6-tetrachlorocyclohexa-1,4-diene <=> H(+) + 2,4,5-trichlorocyclohexa-2,5-dien-1-ol + Cl(-) in the intracellular. 1,3,4,6-tetrachloro-1,4-cyclohexadiene chlorohydrolase (EC 3.8.1.5), encoded by MetaCyc_GJBR_1589_MONOMER or MetaCyc_GJBR_3244_MONOMER.
- 2 H(+) + Cl(-) + 2,5-dichlorophenol <=> 2,4,5-trichlorocyclohexa-2,5-dien-1-ol in the intracellular. R05484, no gene assigned.
- H(+) + 1,2,4-trichlorobenzene + Cl(-) <=> (3R,6R)-1,3,4,6-tetrachlorocyclohexa-1,4-diene in the intracellular. R05483, no gene assigned.

Subsystem: Chlorocyclohexane and chlorobenzene degradation